Oxidative phosphorylation - Sphingopyxis sp. YF1
KEGG pathway spyf00190
Organism: Sphingopyxis sp. YF1 (Prokaryotes > Bacteria > Alphaproteobacteria > Sphingopyxis)
The steps and any description are KEGG's general ones. This genome's genes are matched to them by orthology.
Class: Metabolism > Energy metabolism

## Genes
* EAO27_05535: NADH-quinone oxidoreductase subunit
* EAO27_07790: NADH-quinone oxidoreductase subunit
* EAO27_07795: NADH-quinone oxidoreductase subunit
* EAO27_07800: NADH-quinone oxidoreductase subunit

## Modules complete in this genome
* Cytochrome c oxidase, cbb3-type (M00156)
* NADH:quinone oxidoreductase, prokaryotes (M00144)
* Succinate dehydrogenase, prokaryotes (M00149)
* Cytochrome bc1 complex respiratory unit (M00151)
* Cytochrome c oxidase, prokaryotes (M00155)
* F-type ATPase, prokaryotes and chloroplasts (M00157)
